EMBL GEMs Subdoligranulum variabile DSM 15176: NAD Metabolism
Organism: Subdoligranulum variabile DSM 15176
4 reactions and 3 genes.
The model file names no subsystems; reactions are grouped by the subsystem or pathway that their identifiers have in BiGG, VMH, KEGG or MetaCyc, so a group may be only a fragment of its pathway.

reaction | equation | compartment | EC | gene rule | PMID
Nicotinate-mononucleotide adenylyltransferase | ATP + Deamino-NAD+ + L-Glutamine + H2O -> AMP + L-Glutamate + H+ + NAD+ + Diphosphate | cytosol | 6.3.5.1 | WP_007046363.1 | -
Purine nucleoside phosphorylase | Phosphate + N Ribosylnicotinamide C11H15N2O5 <-> H+ + Nicotinamide + Alpha-D-Ribose 1-phosphate | cytosol | 2.4.2.1 | WP_007046602.1 or WP_007046913.1 | -
Nucleotide phosphatase | H+ + Nicotinate + Alpha-D-Ribose 1-phosphate -> Phosphate + Nicotinate D-ribonucleoside | cytosol | 2.4.2.1 | WP_007046602.1 | -
Nicotinate D-ribonucleotide synthase (ATP) | ATP + Nicotinate D-ribonucleoside -> ADP + H+ + Nicotinate D-ribonucleotide | cytosol | 2.7.1.173 | - | -